One subsystem of Coproplasma_stercoravium_corn_gapFilled_adapted (ParkinsonLab/Chicken_microbiome), a genome-scale metabolic model of an organism or community that the file does not name: 4 reactions and 4 genes.

reaction | equation | compartment | EC | gene rule | PMID
L-serine ammonia-lyase | L-Serine -> Pyruvate + NH3 | cytosol | 4.3.1.17, 4.2.1.13 | k141_846_2895_4079 or k141_1547_1_924 | -
propanoyl-CoA:phosphate propanoyltransferase | Phosphate + Propionyl-CoA <-> CoA + Propionyl phosphate | cytosol | 2.3.1.222 | k141_247_1455_2435 | -
L-threonine ammonia-lyase (2-oxobutanoate-forming) | L-Threonine -> NH3 + 2-Oxobutyrate | cytosol | 4.3.1.19, 4.2.1.16 | k141_1547_1_924 | -
ATP:branched-chain-fatty-acid 1-phosphotransferase | H+ + ATP + Isobutyrate <-> ADP + 2-Methylpropionyl phosphate | cytosol | 2.7.2.7, 2.7.2.1, 2.7.2.15, 2.7.2.14 | k141_247_2441_3640 | -

Subsystem: L-threonine degradation I